Tryptophan metabolism in Campylobacter coli 2548
Subsystem of AGORA2 Campylobacter coli 2548, a genome-scale metabolic model of Campylobacter coli 2548, version 2.01. It holds 13 reactions and 20 genes.

- 2-aminomuconate(2-) + Water + proton + Nicotinamide adenine dinucleotide phosphate - reduced => 2-oxoadipate(2-) + Nicotinamide adenine dinucleotide phosphate + Ammonium in the cytosol. 2-Aminomuconate Reductase (EC 1.5.1.-), encoded by FOC43_RS00105. KEGG R01938; MetaNetX MNXR95807.
- chorismate + L-glutamine => anthranilate + L-glutamate + proton + Pyruvate in the cytosol. anthranilate synthase (EC 4.1.3.27), encoded by 887315.3.362_1.peg or 887315.3.363_2_5.peg. MetaNetX MNXR32743.
- anthranilate + 5-Phospho-alpha-D-ribose 1-diphosphate => Diphosphate + N-(5-Phospho-D-ribosyl)anthranilate in the cytosol. anthranilate phosphoribosyltransferase (EC 2.4.2.18), encoded by 887315.3.363_2_5.peg. MetaNetX MNXR68365.
- N-(5-Phospho-D-ribosyl)anthranilate <=> 1-(2-Carboxyphenylamino)-1-deoxy-D-ribulose 5-phosphate in the cytosol. phosphoribosylanthranilate isomerase (EC 5.3.1.24), encoded by 887315.3.364_6.peg. MetaNetX MNXR4422.
- 1-(2-Carboxyphenylamino)-1-deoxy-D-ribulose 5-phosphate + proton => C-(3-Indolyl)-glycerol 3-phosphate + Carbon dioxide + Water in the cytosol. indole-3-glycerol-phosphate synthase (EC 4.1.1.48), encoded by 887315.3.1508_9.peg. MetaNetX MNXR3091.
- C-(3-Indolyl)-glycerol 3-phosphate + L-serine => Glyceraldehyde 3-phosphate + Water + L-tryptophan in the cytosol. tryptophan synthase (indoleglycerol phosphate) (EC 4.2.1.20), encoded by 887315.3.365_11.peg or 887315.3.366_10.peg. MetaNetX MNXR7565.
- C-(3-Indolyl)-glycerol 3-phosphate <=> Glyceraldehyde 3-phosphate + Indole in the cytosol. (1S,2R)-1-C-(indol-3-yl)glycerol 3-phosphate (EC 4.2.1.20), encoded by CCO105_RS06930 and CCO105_RS06925. MetaNetX MNXR9546.
- Indole + L-serine => Water + L-tryptophan in the cytosol. tryptophan synthase (indole) (EC 4.2.1.122, 4.2.1.20), encoded by CCO105_RS06930 and CCO105_RS06925.
- chorismate + Ammonium => anthranilate + Water + proton + Pyruvate in the cytosol. anthranilate synthase 2 (EC 4.1.3.27), encoded by (CCO105_RS06940 and CCO105_RS06945) or (prpB or CCO105_RS04300). MetaNetX MNXR81688.
- 5-(beta-Formylethyl)-4,6-dihydroxypicolinate + Water + Nicotinamide adenine dinucleotide phosphate <=> 5-(beta-Carboxyethyl)-4,6-dihydroxypicolinate + 2 proton + Nicotinamide adenine dinucleotide phosphate - reduced in the cytosol. 5-(2-Formylethyl)-4,6-dihydroxypicolinate: NADP+ Oxidoreductase, encoded by WP_002783302.1 or CCO105_RS04200.
- 5-(beta-Formylethyl)-4,6-dihydroxypicolinate + Water + Nicotinamide adenine dinucleotide <=> 5-(beta-Carboxyethyl)-4,6-dihydroxypicolinate + 2 proton + Nicotinamide adenine dinucleotide - reduced in the cytosol. 5-(2-Formylethyl)-4,6-dihydroxypicolinate: NAD+ Oxidoreductase, encoded by WP_002783302.1 or CCO105_RS04200.
- 2 3-hydroxyanthranilate + 4 O2 => Cinnavalininate + 2 Hydrogen peroxide + 4 proton + 2 superoxide in the cytosol. Catalase (EC 1.11.1.6), encoded by CCO105_RS06160 or FOC43_RS08420 or FOC43_RS00655 or CCO105_RS05300. KEGG R02670.
- cis,cis-2-amino-3-(3-oxoprop-1-enyl)but-2-enedioate + proton => 2-aminomuconate 6-semialdehyde(1-) + Carbon dioxide in the cytosol. Picolinic Acid Decarboxylase (EC 4.1.1.45), encoded by WP_002787859.1. Rhea 16560; KEGG R04323; MetaNetX MNXR102410.